Leptospira interrogans serovar Lai str. 56601 SEED model (ModelSEED/ProjectNotebooks): Reactions with no subsystem (part 1 of 3)
Organism: Leptospira interrogans serovar Lai str. 56601
389 reactions and 245 genes.

1. Lysophospholipase L2 (2-acylglycerophosphoethanolamine, n-C18:0) (rxn10372), EC 3.1.1.5
   H2O + 2-Acyl-sn-glycero-3-phosphoethanolamine (n-C18:0) <-> H+ + Glycerophosphoethanolamine + ocdca_C18H35O2  (cytosol)
   Genes: (peg.3604) or (peg.932)

2. Lysophospholipase L2 (2-acylglycerophosphoethanolamine, n-C16:1) (rxn08842), EC 3.1.1.5
   H2O + 2-Acyl-sn-glycero-3-phosphoethanolamine hexadec-9-enoyl <-> H+ + Glycerophosphoethanolamine + hexadecenoate  (cytosol)
   Genes: (peg.3604) or (peg.932)

3. Lysophospholipase L1 (2-acylglycerophosphoethanolamine, n-C16:0) (periplasm) (rxn08806), EC 3.1.1.5
   H2O + 1-Acyl-sn-glycero-3-phosphoethanolamine hexadecanoyl <-> H+ + Palmitate + Glycerophosphoethanolamine  (cytosol)
   Genes: (peg.3604) or (peg.932)

4. Lysophospholipase L2 (2-acylglycerophosphoethanolamine, n-C16:0) (rxn08841), EC 3.1.1.5
   H2O + 2-Acyl-sn-glycero-3-phosphoethanolamine (n-C16:0) <-> H+ + Palmitate + Glycerophosphoethanolamine  (cytosol)
   Genes: (peg.3604) or (peg.932)

5. Hexadecanoate transport via proton symport (rxn10162)
   H+ [extracellular] + Palmitate [extracellular] <-> H+ [cytosol] + Palmitate [cytosol]
   Genes: peg.1161

6. Lysophospholipase L1 (2-acylglycerophosphotidate, n-C16:0) (periplasm) (rxn08799), EC 3.1.1.5
   H2O + 1-hexadecanoyl-sn-glycerol 3-phosphate <-> H+ + Glycerol-3-phosphate + Palmitate  (cytosol)
   Genes: (peg.3604) or (peg.932)

7. glycerol-3-phosphate acyltransferase (C14:1) (rxn08548), EC 2.3.1.15
   Glycerol-3-phosphate + Tetradecenoyl-ACP -> ACP + 1-tetradec-7-enoyl-sn-glycerol 3-phosphate  (cytosol)
   Genes: (peg.1264 and peg.1304) or (peg.4263)

8. tetradecanoyl-ACP:[acyl-carrier-protein] transferase (rxn05457), EC 2.3.1.1
   CoA + Myristoyl-ACP <-> Myristoyl-CoA + ACP  (cytosol)
   Genes: GAP FILLING

9. myristoyl-glycerol-3-phosphate O-acyltransferase (rxn10203), EC 2.3.1.15
   Glycerol-3-phosphate + Myristoyl-CoA -> CoA + 1-tetradecanoyl-sn-glycerol 3-phosphate  (cytosol)
   Genes: (peg.1264 and peg.1304) or (peg.4263)

10. Lysophospholipase L1 (2-acylglycerophosphotidate, n-C14:0) (periplasm) (rxn08797), EC 3.1.1.5
   H2O + 1-tetradecanoyl-sn-glycerol 3-phosphate <-> H+ + Glycerol-3-phosphate + Myristic acid  (cytosol)
   Genes: (peg.3604) or (peg.932)

11. glycerol-3-phosphate acyltransferase (C12:0) (rxn08546), EC 2.3.1.15
   Glycerol-3-phosphate + Dodecanoyl-ACP -> ACP + 1-dodecanoyl-sn-glycerol 3-phosphate  (cytosol)
   Genes: (peg.1264 and peg.1304) or (peg.4263)

12. malonyl-ACP:[acyl-carrier-protein] transferase (rxn05465), EC 2.3.1.0
   Malonyl-CoA + ACP <-> CoA + Malonyl-acyl-carrierprotein-  (cytosol)
   Genes: GAP FILLING

13. dodecanoyl-[acyl-carrier-protein]:malonyl-[acyl-carrier-protein] (rxn05345), EC 2.3.1.41
   H+ + Dodecanoyl-ACP + Malonyl-acyl-carrierprotein- -> CO2 + 3-oxotetradecanoyl-acp + ACP  (cytosol)
   Genes: GAP FILLING

14. fatty-acyl-ACP synthase (n-C14:0ACP), mitochondrial (rxn09436)
   2 NADPH + 3 H+ + Dodecanoyl-ACP + Malonyl-acyl-carrierprotein- <-> H2O + 2 NADP + CO2 + Myristoyl-ACP + ACP  (cytosol)
   Genes: GAP FILLING

15. glycerol-3-phosphate acyltransferase (C14:0) (rxn08547), EC 2.3.1.15
   Glycerol-3-phosphate + Myristoyl-ACP -> ACP + 1-tetradecanoyl-sn-glycerol 3-phosphate  (cytosol)
   Genes: (peg.1264 and peg.1304) or (peg.4263)

16. Endotoxin Synthesis (myristoyl transferase) (rxn06848), EC 2.3.1.-
   Lauroyl-KDO2-lipid IV(A) + Myristoyl-ACP -> kdo2-lipid a + ACP  (cytosol)
   Genes: INITIAL GAP FILLING

17. heptosyltransferase I (LPS core synthesis) (rxn08710), EC 2.4.1.-
   kdo2-lipid a + ADP-L-glycero-D-manno-heptose <-> ADP + heptosyl-kdo2-lipidA  (cytosol)
   Genes: INITIAL GAP FILLING

18. heptosyltransferase II (LPS core synthesis) (rxn08711), EC 2.4.1.-
   ADP-L-glycero-D-manno-heptose + heptosyl-kdo2-lipidA <-> ADP + heptosyl-heptosyl-kdo2-lipidA  (cytosol)
   Genes: peg.2688

19. LPS heptose kinase I (LPS core synthesis) (rxn08708), EC 2.7.-.-
   ATP + heptosyl-heptosyl-kdo2-lipidA <-> ADP + phospho-heptosyl-heptosyl-kdo2-lipidA  (cytosol)
   Genes: INITIAL GAP FILLING

20. heptosyltransferase III (LPS core synthesis) (rxn08712), EC 2.4.1.-
   ADP-L-glycero-D-manno-heptose + phospho-heptosyl-heptosyl-kdo2-lipidA <-> ADP + heptosyl-phospho-heptosyl-heptosyl-kdo2-lipidA  (cytosol)
   Genes: INITIAL GAP FILLING

21. LPS heptose kinase II (LPS core synthesis) (rxn08709)
   ATP + heptosyl-phospho-heptosyl-heptosyl-kdo2-lipidA <-> ADP + phospho-heptosyl-phospho-heptosyl-heptosyl-kdo2-lipidA  (cytosol)
   Genes: INITIAL GAP FILLING

22. 3-deoxy-D-manno-octulosonic acid transferase III (LPS core biosynthesis) (rxn08954)
   CMP-KDO + phospho-heptosyl-phospho-heptosyl-heptosyl-kdo2-lipidA <-> CMP + kdo-phospho-heptosyl-phospho-heptosyl-heptosyl-kdo2-lipidA  (cytosol)
   Genes: INITIAL GAP FILLING

23. rhamnosyltransferase I (LPS core biosynthesis) (rxn09225)
   dTDP-rhamnose + kdo-phospho-heptosyl-phospho-heptosyl-heptosyl-kdo2-lipidA <-> dTDP + inner core oligosaccharide lipid A  (cytosol)
   Genes: INITIAL GAP FILLING

24. glucosyltransferase I (LPS core synthesis) (rxn08618), EC 2.4.1.-
   UDP-glucose + inner core oligosaccharide lipid A <-> UDP + glucosyl-inner core oligosaccharide lipid A  (cytosol)
   Genes: INITIAL GAP FILLING

25. galactosyltransferase I (LPS core synthesis) (rxn08583), EC 2.4.1.-
   UDP-glucose + glucosyl-inner core oligosaccharide lipid A <-> UDP + galactosyl-glucosyl-inner core oligosaccharide lipid A  (cytosol)
   Genes: INITIAL GAP FILLING

26. glucosyltransferase II (LPS core synthesis) (rxn08619), EC 2.4.1.-
   UDP-glucose + galactosyl-glucosyl-inner core oligosaccharide lipid A <-> UDP + glucosyl-galactosyl-glucosyl-inner core oligosaccharide lipid A  (cytosol)
   Genes: INITIAL GAP FILLING

27. glucosyltransferase III (LPS core synthesis) (rxn08620), EC 2.4.1.-
   UDP-glucose + glucosyl-galactosyl-glucosyl-inner core oligosaccharide lipid A <-> UDP + glucosyl-glucosyl-galactosyl-glucosyl-inner core oligosaccharide lipid A  (cytosol)
   Genes: INITIAL GAP FILLING

28. heptosyltransferase IV (LPS core synthesis) (rxn08713), EC 2.4.1.56
   ADP-L-glycero-D-manno-heptose + glucosyl-glucosyl-galactosyl-glucosyl-inner core oligosaccharide lipid A <-> ADP + core oligosaccharide lipid A  (cytosol)
   Genes: INITIAL GAP FILLING

29. Lysophospholipase L1 (2-acylglycerophosphotidate, n-C12:0) (periplasm) (rxn08796), EC 3.1.1.5
   H2O + 1-dodecanoyl-sn-glycerol 3-phosphate <-> H+ + Glycerol-3-phosphate + ddca  (cytosol)
   Genes: (peg.3604) or (peg.932)

30. Phosphatidylglycerol synthase (n-C16:1) (rxn09112), EC 2.7.8.5
   Glycerol-3-phosphate + CDP-1,2-dihexadec-9-enoylglycerol <-> CMP + Phosphatidylglycerophosphate dihexadec-9-enoyl  (cytosol)
   Genes: (peg.1139) or (peg.2001)

31. Lysophospholipase L1 (2-acylglycerophosphotidate, n-C16:1) (periplasm) (rxn08800), EC 3.1.1.5
   H2O + 1-hexadec-9-enoyl-sn-glycerol 3-phosphate <-> H+ + Glycerol-3-phosphate + hexadecenoate  (cytosol)
   Genes: (peg.3604) or (peg.932)

32. anteisopentadecanoyl-glycerol-3-phosphate O-acyltransferase (rxn10209), EC 2.3.1.15
   Glycerol-3-phosphate + fa4coa -> CoA + 1-anteisopentadecanoyl-sn-glycerol 3-phosphate  (cytosol)
   Genes: (peg.1264 and peg.1304) or (peg.4263)

33. Lysophospholipase L2 (2-acylglycerophosphotidate, n-C18:1) (rxn08823), EC 3.1.1.5
   H2O + 2-octadec-11-enoyl-sn-glycerol 3-phosphate <-> H+ + Glycerol-3-phosphate + octadecenoate  (cytosol)
   Genes: (peg.3604) or (peg.932)

34. Lysophospholipase L2 (2-acylglycerophosphotidate, n-C14:1) (rxn08819), EC 3.1.1.5
   H2O + 2-tetradec-7-enoyl-sn-glycerol 3-phosphate <-> H+ + Glycerol-3-phosphate + tetradecenoate  (cytosol)
   Genes: (peg.3604) or (peg.932)

35. palmitoyl-glycerol-3-phosphate O-acyltransferase (rxn10202), EC 2.3.1.15
   Glycerol-3-phosphate + Palmitoyl-CoA -> CoA + 1-hexadecanoyl-sn-glycerol 3-phosphate  (cytosol)
   Genes: (peg.1264 and peg.1304) or (peg.4263)

36. Phosphatidylglycerol synthase (n-C18:0) (rxn09113), EC 2.7.8.5
   Glycerol-3-phosphate + CDP-1,2-dioctadecanoylglycerol <-> CMP + Phosphatidylglycerophosphate dioctadecanoyl  (cytosol)
   Genes: (peg.1139) or (peg.2001)

37. glycerol-3-phosphate acyltransferase (C18:0) (rxn08551), EC 2.3.1.15
   Glycerol-3-phosphate + Octadecanoyl-ACP -> ACP + 1-octadecanoyl-sn-glycerol 3-phosphate  (cytosol)
   Genes: (peg.1264 and peg.1304) or (peg.4263)

38. Lysophospholipase L1 (2-acylglycerophosphotidate, n-C18:0) (periplasm) (rxn10368), EC 3.1.1.5
   H2O + 1-octadecanoyl-sn-glycerol 3-phosphate <-> H+ + Glycerol-3-phosphate + ocdca_C18H35O2  (cytosol)
   Genes: (peg.3604) or (peg.932)

39. Glycerophosphodiester phosphodiesterase (Glycerophosphoglycerol) (rxn08669), EC 3.1.4.46
   H2O + Glycerophosphoglycerol <-> Glycerol-3-phosphate + Glycerol  (cytosol)
   Genes: (peg.339) or (peg.3979)

40. Lysophospholipase L2 (2-acylglycerophosphotidate, n-C14:0) (rxn08818), EC 3.1.1.5
   H2O + 2-tetradecanoyl-sn-glycerol 3-phosphate <-> H+ + Glycerol-3-phosphate + Myristic acid  (cytosol)
   Genes: (peg.3604) or (peg.932)

41. glycerol-3-phosphate transport in via proton symport (rxn05578)
   H+ [extracellular] + Glycerol-3-phosphate [extracellular] <-> H+ [cytosol] + Glycerol-3-phosphate [cytosol]
   Genes: peg.4040

42. isoheptadecanoyl-CDPdiacylglycerol:sn-glycerol-3-phosphate 3-phosphatidyltransferase (rxn10259), EC 2.7.8.5
   Glycerol-3-phosphate + CDP-1,2-diisoheptadecanoylglycerol <-> CMP + Diisoheptadecanoylphosphatidylglycerophosphate  (cytosol)
   Genes: (peg.1139) or (peg.2001)

43. anteisopentadecanoyl-CDPdiacylglycerol:sn-glycerol-3-phosphate 3-phosphatidyltransferase (rxn10263), EC 2.7.8.5
   Glycerol-3-phosphate + CDP-1,2-dianteisopentadecanoylglycerol <-> CMP + Dianteisopentadecanoylphosphatidylglycerophosphate  (cytosol)
   Genes: (peg.1139) or (peg.2001)

44. isotetradecanoyl-glycerol-3-phosphate O-acyltransferase (rxn10207), EC 2.3.1.15
   Glycerol-3-phosphate + fa1coa -> CoA + 1-isotetradecanoyl-sn-glycerol 3-phosphate  (cytosol)
   Genes: (peg.1264 and peg.1304) or (peg.4263)

45. Phosphatidylglycerol synthase (n-C18:1) (rxn09114), EC 2.7.8.5
   Glycerol-3-phosphate + CDP-1,2-dioctadec-11-enoylglycerol <-> CMP + Phosphatidylglycerophosphate dioctadec-11-enoyl  (cytosol)
   Genes: (peg.1139) or (peg.2001)

46. Phosphatidylglycerol synthase (n-C14:0) (rxn09109), EC 2.7.8.5
   Glycerol-3-phosphate + CDP-1,2-ditetradecanoylglycerol <-> CMP + Phosphatidylglycerophosphate ditetradecanoyl  (cytosol)
   Genes: (peg.1139) or (peg.2001)

47. Lysophospholipase L2 (2-acylglycerophosphotidate, n-C12:0) (rxn08817), EC 3.1.1.5
   H2O + 2-dodecanoyl-sn-glycerol 3-phosphate <-> H+ + Glycerol-3-phosphate + ddca  (cytosol)
   Genes: (peg.3604) or (peg.932)

48. isopentadecanoyl-glycerol-3-phosphate O-acyltransferase (rxn10208), EC 2.3.1.15
   Glycerol-3-phosphate + fa3coa -> CoA + 1-isopentadecanoyl-sn-glycerol 3-phosphate  (cytosol)
   Genes: (peg.1264 and peg.1304) or (peg.4263)

49. isohexadecanoyl-CDPdiacylglycerol:sn-glycerol-3-phosphate 3-phosphatidyltransferase (rxn10264), EC 2.7.8.5
   Glycerol-3-phosphate + CDP-1,2-diisohexadecanoylglycerol <-> CMP + Diisohexadecanoylphosphatidylglycerophosphate  (cytosol)
   Genes: (peg.1139) or (peg.2001)

50. Phosphatidylglycerol synthase (n-C12:0) (rxn09108), EC 2.7.8.5
   Glycerol-3-phosphate + CDP-1,2-didodecanoylglycerol <-> CMP + Phosphatidylglycerophosphate didodecanoyl  (cytosol)
   Genes: (peg.1139) or (peg.2001)

51. isotetradecanoyl-CDPdiacylglycerol:sn-glycerol-3-phosphate 3-phosphatidyltransferase (rxn10261), EC 2.7.8.5
   Glycerol-3-phosphate + CDP-1,2-diisotetradecanoylglycerol <-> CMP + Diisotetradecanoylphosphatidylglycerophosphate  (cytosol)
   Genes: (peg.1139) or (peg.2001)

52. Lysophospholipase L1 (2-acylglycerophosphotidate, n-C14:1) (periplasm) (rxn08798), EC 3.1.1.5
   H2O + 1-tetradec-7-enoyl-sn-glycerol 3-phosphate <-> H+ + Glycerol-3-phosphate + tetradecenoate  (cytosol)
   Genes: (peg.3604) or (peg.932)

53. glycerol-3-phosphate acyltransferase (C16:1) (rxn08550), EC 2.3.1.15
   Glycerol-3-phosphate + Hexadecenoyl-ACP -> ACP + 1-hexadec-9-enoyl-sn-glycerol 3-phosphate  (cytosol)
   Genes: (peg.1264 and peg.1304) or (peg.4263)

54. Lysophospholipase L2 (2-acylglycerophosphotidate, n-C16:1) (rxn08821), EC 3.1.1.5
   H2O + 2-hexadec-9-enoyl-sn-glycerol 3-phosphate <-> H+ + Glycerol-3-phosphate + hexadecenoate  (cytosol)
   Genes: (peg.3604) or (peg.932)

55. isoheptadecanoyl-glycerol-3-phosphate O-acyltransferase (rxn10205), EC 2.3.1.15
   Glycerol-3-phosphate + fa11coa -> CoA + 1-isoheptadecanoyl-sn-glycerol 3-phosphate  (cytosol)
   Genes: (peg.1264 and peg.1304) or (peg.4263)

56. anteisoheptadecanoyl-glycerol-3-phosphate O-acyltransferase (rxn10206), EC 2.3.1.15
   Glycerol-3-phosphate + fa12coa -> CoA + 1-anteisoheptadecanoyl-sn-glycerol 3-phosphate  (cytosol)
   Genes: (peg.1264 and peg.1304) or (peg.4263)

57. isopentadecanoyl-CDPdiacylglycerol:sn-glycerol-3-phosphate 3-phosphatidyltransferase (rxn10262), EC 2.7.8.5
   Glycerol-3-phosphate + CDP-1,2-diisopentadecanoylglycerol <-> CMP + Diisopentadecanoylphosphatidylglycerophosphate  (cytosol)
   Genes: (peg.1139) or (peg.2001)

58. isohexadecanoyl-glycerol-3-phosphate O-acyltransferase (rxn10210), EC 2.3.1.15
   Glycerol-3-phosphate + fa6coa -> CoA + 1-isohexadecanoyl-sn-glycerol 3-phosphate  (cytosol)
   Genes: (peg.1264 and peg.1304) or (peg.4263)

59. anteisoheptadecanoyl-CDPdiacylglycerol:sn-glycerol-3-phosphate 3-phosphatidyltransferase (rxn10260), EC 2.7.8.5
   Glycerol-3-phosphate + CDP-1,2-dianteisoheptadecanoylglycerol <-> CMP + Dianteisoheptadecanoylphosphatidylglycerophosphate  (cytosol)
   Genes: (peg.1139) or (peg.2001)

60. Lysophospholipase L1 (2-acylglycerophosphotidate, n-C18:1) (periplasm) (rxn08802), EC 3.1.1.5
   H2O + 1-octadec-11-enoyl-sn-glycerol 3-phosphate <-> H+ + Glycerol-3-phosphate + octadecenoate  (cytosol)
   Genes: (peg.3604) or (peg.932)

61. Phosphatidylglycerol synthase (n-C14:1) (rxn09110), EC 2.7.8.5
   Glycerol-3-phosphate + CDP-1,2-ditetradec-7-enoylglycerol <-> CMP + Phosphatidylglycerophosphate ditetradec-7-enoyl  (cytosol)
   Genes: (peg.1139) or (peg.2001)

62. glycerol-3-phosphate acyltransferase (C18:1) (rxn08552), EC 2.3.1.15
   Glycerol-3-phosphate + Octadecenoyl-ACP -> ACP + 1-octadec-11-enoyl-sn-glycerol 3-phosphate  (cytosol)
   Genes: (peg.1264 and peg.1304) or (peg.4263)

63. Lysophospholipase L2 (2-acylglycerophosphotidate, n-C18:0) (rxn08822), EC 3.1.1.5
   H2O + 2-octadecanoyl-sn-glycerol 3-phosphate <-> H+ + Glycerol-3-phosphate + ocdca  (cytosol)
   Genes: (peg.3604) or (peg.932)

64. glycerol-3-phosphate acyltransferase (C16:0) (rxn08549), EC 2.3.1.15
   Glycerol-3-phosphate + Palmitoyl-ACP -> ACP + 1-hexadecanoyl-sn-glycerol 3-phosphate  (cytosol)
   Genes: (peg.1264 and peg.1304) or (peg.4263)

65. Phosphatidylglycerol synthase (n-C16:0) (rxn09111), EC 2.7.8.5
   Glycerol-3-phosphate + CDP-1,2-dihexadecanoylglycerol <-> CMP + Phosphatidylglycerophosphate dihexadecanoyl  (cytosol)
   Genes: (peg.1139) or (peg.2001)

66. Lysophospholipase L1 (2-acylglycerophosphotidate, n-C18:0) (periplasm) (rxn08801), EC 3.1.1.5
   H2O + 1-octadecanoyl-sn-glycerol 3-phosphate <-> H+ + Glycerol-3-phosphate + ocdca  (cytosol)
   Genes: (peg.3604) or (peg.932)

67. stearoyl-glycerol-3-phosphate O-acyltransferase (rxn10204), EC 2.3.1.15
   Glycerol-3-phosphate + strcoa -> CoA + 1-octadecanoyl-sn-glycerol 3-phosphate  (cytosol)
   Genes: (peg.1264 and peg.1304) or (peg.4263)

68. Lysophospholipase L2 (2-acylglycerophosphotidate, n-C18:0) (rxn10371), EC 3.1.1.5
   H2O + 2-octadecanoyl-sn-glycerol 3-phosphate <-> H+ + Glycerol-3-phosphate + ocdca_C18H35O2  (cytosol)
   Genes: (peg.3604) or (peg.932)

69. Lysophospholipase L2 (2-acylglycerophosphotidate, n-C16:0) (rxn08820), EC 3.1.1.5
   H2O + 2-hexadecanoyl-sn-glycerol 3-phosphate <-> H+ + Glycerol-3-phosphate + Palmitate  (cytosol)
   Genes: (peg.3604) or (peg.932)

70. Lysophospholipase L1 (2-acylglycerophosphoglycerol, n-C16:0) (periplasm) (rxn08813), EC 3.1.1.5
   H2O + 1-Acyl-sn-glycero-3-phosphoglycerol hexadecanoyl <-> H+ + Palmitate + Glycerophosphoglycerol  (cytosol)
   Genes: (peg.3604) or (peg.932)

71. Lysophospholipase L2 (2-acylglycerophosphoglycerol, n-C16:0) (rxn08848), EC 3.1.1.5
   H2O + 2-Acyl-sn-glycero-3-phosphoglycerol hexadecanoyl <-> H+ + Palmitate + Glycerophosphoglycerol  (cytosol)
   Genes: (peg.3604) or (peg.932)

72. Lysophospholipase L2 (2-acylglycerophosphoglycerol, n-C18:1) (rxn08851), EC 3.1.1.5
   H2O + 2-Acyl-sn-glycero-3-phosphoglycerol octadec-11-enoyl <-> H+ + Glycerophosphoglycerol + octadecenoate  (cytosol)
   Genes: (peg.3604) or (peg.932)

73. Lysophospholipase L1 (2-acylglycerophosphoglycerol, n-C14:0) (periplasm) (rxn08811), EC 3.1.1.5
   H2O + 1-Acyl-sn-glycero-3-phosphoglycerol tetradecanoyl <-> H+ + Glycerophosphoglycerol + Myristic acid  (cytosol)
   Genes: (peg.3604) or (peg.932)

74. Lysophospholipase L2 (2-acylglycerophosphoglycerol, n-C18:0) (rxn10373), EC 3.1.1.5
   H2O + 2-Acyl-sn-glycero-3-phosphoglycerol octadecanoyl <-> H+ + Glycerophosphoglycerol + ocdca_C18H35O2  (cytosol)
   Genes: (peg.3604) or (peg.932)

75. Lysophospholipase L1 (2-acylglycerophosphoglycerol, n-C18:0) (periplasm) (rxn10370), EC 3.1.1.5
   H2O + 1-Acyl-sn-glycero-3-phosphoglycerol octadecanoyl <-> H+ + Glycerophosphoglycerol + ocdca_C18H35O2  (cytosol)
   Genes: (peg.3604) or (peg.932)

76. Lysophospholipase L1 (2-acylglycerophosphoglycerol, n-C12:0) (periplasm) (rxn08810), EC 3.1.1.5
   H2O + 1-Acyl-sn-glycero-3-phosphoglycerol dodecanoyl <-> H+ + ddca + Glycerophosphoglycerol  (cytosol)
   Genes: (peg.3604) or (peg.932)

77. Lysophospholipase L2 (2-acylglycerophosphoethanolamine, n-C12:0) (rxn08838), EC 3.1.1.5
   H2O + 2-Acyl-sn-glycero-3-phosphoethanolamine dodecanoyl <-> H+ + Glycerophosphoethanolamine + ddca  (cytosol)
   Genes: (peg.3604) or (peg.932)

78. Lysophospholipase L1 (2-acylglycerophosphoethanolamine, n-C16:1) (periplasm) (rxn08807), EC 3.1.1.5
   H2O + 1-Acyl-sn-glycero-3-phosphoethanolamine hexadec-9-enoyl <-> H+ + Glycerophosphoethanolamine + hexadecenoate  (cytosol)
   Genes: (peg.3604) or (peg.932)

79. Lysophospholipase L1 (2-acylglycerophosphoethanolamine, n-C18:1) (periplasm) (rxn08809), EC 3.1.1.5
   H2O + L-2-Lysophosphatidylethanolamine <-> H+ + Glycerophosphoethanolamine + octadecenoate  (cytosol)
   Genes: (peg.3604) or (peg.932)

80. Lysophospholipase L2 (2-acylglycerophosphoethanolamine, n-C18:1) (rxn08844), EC 3.1.1.5
   H2O + 2-Acyl-sn-glycero-3-phosphoethanolamine octadec-11-enoyl <-> H+ + Glycerophosphoethanolamine + octadecenoate  (cytosol)
   Genes: (peg.3604) or (peg.932)

81. Lysophospholipase L1 (2-acylglycerophosphoethanolamine, n-C14:0) (periplasm) (rxn08804), EC 3.1.1.5
   H2O + 1-Acyl-sn-glycero-3-phosphoethanolamine tetradecanoyl <-> H+ + Glycerophosphoethanolamine + Myristic acid  (cytosol)
   Genes: (peg.3604) or (peg.932)

82. Lysophospholipase L2 (2-acylglycerophosphoethanolamine, n-C14:0) (rxn08839), EC 3.1.1.5
   H2O + 2-Acyl-sn-glycero-3-phosphoethanolamine tetradecanoyl <-> H+ + Glycerophosphoethanolamine + Myristic acid  (cytosol)
   Genes: (peg.3604) or (peg.932)

83. Lysophospholipase L2 (2-acylglycerophosphoethanolamine, n-C18:0) (rxn08843), EC 3.1.1.5
   H2O + 2-Acyl-sn-glycero-3-phosphoethanolamine (n-C18:0) <-> H+ + Glycerophosphoethanolamine + ocdca  (cytosol)
   Genes: (peg.3604) or (peg.932)

84. Lysophospholipase L1 (2-acylglycerophosphoethanolamine, n-C14:1) (periplasm) (rxn08805), EC 3.1.1.5
   H2O + 1-Acyl-sn-glycero-3-phosphoethanolamine tetradec-7-enoyl <-> H+ + Glycerophosphoethanolamine + tetradecenoate  (cytosol)
   Genes: (peg.3604) or (peg.932)

85. Lysophospholipase L1 (2-acylglycerophosphoethanolamine, n-C12:0) (periplasm) (rxn08803), EC 3.1.1.5
   H2O + 1-Acyl-sn-glycero-3-phosphoethanolamine dodecanoyl <-> H+ + Glycerophosphoethanolamine + ddca  (cytosol)
   Genes: (peg.3604) or (peg.932)

86. Lysophospholipase L2 (2-acylglycerophosphoethanolamine, n-C14:1) (rxn08840), EC 3.1.1.5
   H2O + 2-Acyl-sn-glycero-3-phosphoethanolamine tetradec-7-enoyl <-> H+ + Glycerophosphoethanolamine + tetradecenoate  (cytosol)
   Genes: (peg.3604) or (peg.932)

87. Lysophospholipase L2 (2-acylglycerophosphoglycerol, n-C14:1) (rxn08847), EC 3.1.1.5
   H2O + 2-Acyl-sn-glycero-3-phosphoglycerol tetradec-7-enoyl <-> H+ + Glycerophosphoglycerol + tetradecenoate  (cytosol)
   Genes: (peg.3604) or (peg.932)

88. Lysophospholipase L1 (2-acylglycerophosphoglycerol, n-C18:0) (periplasm) (rxn08815), EC 3.1.1.5
   H2O + 1-Acyl-sn-glycero-3-phosphoglycerol octadecanoyl <-> H+ + ocdca + Glycerophosphoglycerol  (cytosol)
   Genes: (peg.3604) or (peg.932)

89. Octadecanoate transport via proton symport (rxn10161)
   H+ [extracellular] + ocdca [extracellular] <-> H+ [cytosol] + ocdca [cytosol]
   Genes: peg.1161

90. fatty-acid--CoA ligase (octadecanoate) (rxn09449), EC 6.2.1.3
   ATP + CoA + H+ + ocdca -> PPi + AMP + strcoa  (cytosol)
   Genes: (peg.106) or (peg.2177) or (peg.2309) or (peg.4453)

91. Lysophospholipase L2 (2-acylglycerophosphoglycerol, n-C18:0) (rxn08850), EC 3.1.1.5
   H2O + 2-Acyl-sn-glycero-3-phosphoglycerol octadecanoyl <-> H+ + ocdca + Glycerophosphoglycerol  (cytosol)
   Genes: (peg.3604) or (peg.932)

92. Lysophospholipase L1 (2-acylglycerophosphoglycerol, n-C16:1) (periplasm) (rxn08814), EC 3.1.1.5
   H2O + 1-Acyl-sn-glycero-3-phosphoglycerol hexadec-9-enoyl <-> H+ + Glycerophosphoglycerol + hexadecenoate  (cytosol)
   Genes: (peg.3604) or (peg.932)

93. Lysophospholipase L1 (2-acylglycerophosphoglycerol, n-C18:1) (periplasm) (rxn08816), EC 3.1.1.5
   H2O + 1-Acyl-sn-glycero-3-phosphoglycerol octadec-11-enoyl <-> H+ + Glycerophosphoglycerol + octadecenoate  (cytosol)
   Genes: (peg.3604) or (peg.932)

94. Lysophospholipase L2 (2-acylglycerophosphoglycerol, n-C14:0) (rxn08846), EC 3.1.1.5
   H2O + 2-Acyl-sn-glycero-3-phosphoglycerol tetradecanoyl <-> H+ + Glycerophosphoglycerol + Myristic acid  (cytosol)
   Genes: (peg.3604) or (peg.932)

95. Lysophospholipase L2 (2-acylglycerophosphoglycerol, n-C12:0) (rxn08845), EC 3.1.1.5
   H2O + 2-Acyl-sn-glycero-3-phosphoglycerol dodecanoyl <-> H+ + ddca + Glycerophosphoglycerol  (cytosol)
   Genes: (peg.3604) or (peg.932)

96. Lysophospholipase L2 (2-acylglycerophosphoglycerol, n-C16:1) (rxn08849), EC 3.1.1.5
   H2O + 2-Acyl-sn-glycero-3-phosphoglycerol hexadec-9-enoyl <-> H+ + Glycerophosphoglycerol + hexadecenoate  (cytosol)
   Genes: (peg.3604) or (peg.932)

97. Lysophospholipase L1 (2-acylglycerophosphoglycerol, n-C14:1) (periplasm) (rxn08812), EC 3.1.1.5
   H2O + 1-Acyl-sn-glycero-3-phosphoglycerol tetradec-7-enoyl <-> H+ + Glycerophosphoglycerol + tetradecenoate  (cytosol)
   Genes: (peg.3604) or (peg.932)

98. fatty-acid--CoA ligase (hexadecenoate), peroxisomal (rxn09450), EC 6.2.1.3
   ATP + CoA + H+ + hexadecenoate -> PPi + AMP + Hexadecenoyl-CoA  (cytosol)
   Genes: (peg.106) or (peg.2177) or (peg.2309) or (peg.4453)

99. Tetradecanoate transport via proton symport (rxn10163)
   H+ [extracellular] + Myristic acid [extracellular] <-> H+ [cytosol] + Myristic acid [cytosol]
   Genes: peg.1161

100. fatty-acid--CoA ligase (tetradecanoate) (rxn05736), EC 6.2.1.3
   ATP + CoA + H+ + Myristic acid -> PPi + AMP + Myristoyl-CoA  (cytosol)
   Genes: (peg.106) or (peg.2177) or (peg.2309) or (peg.4453)

101. fatty-acid--CoA ligase (octadecenoate) (rxn09448), EC 6.2.1.3
   ATP + CoA + H+ + octadecenoate -> PPi + AMP + Octadecenoyl-CoA  (cytosol)
   Genes: (peg.106) or (peg.2177) or (peg.2309) or (peg.4453)

102. glycerol transport in/out via diffusion reversible (rxn05581)
   Glycerol [cytosol] <-> Glycerol [extracellular]
   Genes: peg.3454

103. 13-methyl-3-oxo-tetra-decanoyl-ACP:NADP+ oxidoreductase (rxn05401), EC 1.1.1.0
   NADPH + H+ + 13-methyl-3-oxo-tetra-decanoyl-ACP <-> NADP + 13-methyl-3-hydroxy-tetra-decanoyl-ACP  (cytosol)
   Genes: peg.4442

104. succinate dehyrdogenase (rxn10126)
   FADH2 + Ubiquinone-8 -> FAD + Ubiquinol-8  (cytosol)
   Genes: peg.1896 and peg.1897

105. Acetyl-CoA:D-glucosamine-1-phosphate N-acetyltransferase (rxn03638), EC 2.3.1.157
   Acetyl-CoA + D-Glucosamine1-phosphate -> CoA + H+ + N-Acetyl-D-glucosamine1-phosphate  (cytosol)
   Genes: peg.3822

106. Lysophospholipase L1 (2-acylglycerophosphoethanolamine, n-C18:0) (periplasm) (rxn08808), EC 3.1.1.5
   H2O + H+ + L-2-Lysophosphatidylethanolamine -> Glycerophosphoethanolamine + ocdca  (cytosol)
   Genes: (peg.3604) or (peg.932)

107. (S)-Hydroxyhexanoyl-CoA hydro-lyase (rxn03250), EC 4.2.1.17
   (S)-Hydroxyhexanoyl-CoA <-> H2O + (2E)-Hexenoyl-CoA  (cytosol)
   Genes: (peg.1198) or (peg.3365) or (peg.3643) or (peg.73) or (peg.918)

108. acyl-CoA dehydrogenase (hexanoyl-CoA) (rxn10010), EC 1.3.99.3
   NADH + H+ + (2E)-Hexenoyl-CoA -> NAD + Hexanoyl-CoA  (cytosol)
   Genes: (peg.3142) or (peg.3626)

109. FACOAL170(ISO) (rxn05252), EC 6.2.1.3
   ATP + CoA + H+ + fa11 -> PPi + AMP + fa11coa  (cytosol)
   Genes: (peg.106) or (peg.2177) or (peg.2309) or (peg.4453)

110. NADPH:NAD+ oxidoreductase (B-specific) (rxn00083), EC 1.6.1.1
   NAD + NADPH <-> NADH + NADP  (cytosol)
   Genes: (peg.334 and peg.335) or (peg.52)

111. Ammonia transport via diffusion (rxn05466)
   NH3 [extracellular] <-> NH3 [cytosol]
   Genes: (peg.3621) or (peg.3805)

112. Heme O synthase (rxn08707), EC 2.5.1.-
   H2O + Heme + Farnesyldiphosphate <-> PPi + hemeO  (cytosol)
   Genes: peg.237

113. Propanoate:CoA ligase (ADP-forming) (rxn00669), EC 6.2.1.13
   ATP + CoA + Propionate <-> ADP + Phosphate + Propionyl-CoA  (cytosol)
   Genes: peg.4253

114. GLUt2 (rxn05297)
   L-Glutamate [extracellular] + H+ [extracellular] <-> L-Glutamate [cytosol] + H+ [cytosol]
   Genes: peg.66

115. GLUt4i (rxn05298)
   L-Glutamate [extracellular] + Na+ [extracellular] <-> L-Glutamate [cytosol] + Na+ [cytosol]
   Genes: peg.66

116. Protein synthesis (B. subtilis) (rxn05296)
   0.4928 L-Glutamate + 0.7723 Glycine + 0.5051 L-Alanine + 0.6114 L-Lysine + 0.2801 L-Aspartate + 0.3653 L-Arginine + 0.4928 L-Glutamine + 0.4091 L-Serine + 0.2145 L-Methionine + 0.1028 L-Tryptophan + 0.3329 L-Phenylalanine + 0.2097 L-Tyrosine + 0.1073 L-Cysteine + 0.6555 L-Leucine + 0.1546 L-Histidine + 0.3041 L-Proline + 0.2801 L-Asparagine + 0.5807 L-Valine + 0.3526 L-Threonine + 0.5107 L-Isoleucine <-> Protein  (cytosol)
   Genes: peg.1020 and peg.1240 and peg.1243 and peg.1244 and peg.1263 and peg.1325 and peg.145 and peg.1675 and peg.1677 and peg.1678 and peg.1680 and peg.1688 and peg.175 and peg.1863 and peg.1866 and peg.1995 and peg.2162 and peg.2229 and peg.2237 and peg.2387 and peg.2391 and peg.2396 and peg.2507 and peg.2508 and peg.256 and peg.3289 and peg.3297 and peg.3406 and peg.3407 and peg.3408 and peg.3415 and peg.3416 and peg.3420 and peg.3421 and peg.3422 and peg.3713 and peg.3762 and peg.3798 and peg.3917 and peg.4034 and peg.408 and peg.4149 and peg.4189 and peg.4338 and peg.4751 and peg.4752 and peg.54 and peg.738 and peg.739 and peg.740 and peg.741 and peg.742 and peg.743 and peg.744 and peg.745 and peg.746 and peg.747 and peg.748 and peg.749 and peg.750 and peg.751 and peg.752 and peg.753 and peg.754 and peg.755 and peg.756 and peg.757 and peg.758 and peg.762 and peg.763 and peg.764 and peg.766 and peg.849 and peg.851 and peg.946